Reactions with no subsystem in Staphylococcus aureus M0943
Subsystem of AGORA2 Staphylococcus aureus M0943, a genome-scale metabolic model of Staphylococcus aureus M0943, version 2.01. It holds 13 reactions and 19 genes.

- ADP [cytosol] + 4 H+ [extracellular space] + phosphate [cytosol] -> ATP [cytosol] + H2O [cytosol] + 3 H+ [cytosol]. ATP synthase (four protons for one ATP) (EC 3.6.3.14), encoded by U3Q_RS14210 and U3Q_RS14195 and U3Q_RS14205 and U3Q_RS14215 and U3Q_RS14200 and unknown genes. MetaNetX MNXR81785.
- 2 H+ [cytosol] + 0.5 O2 [cytosol] + Ubiquinol-8 [cytosol] -> H2O [cytosol] + 2 H+ [extracellular space] + Ubiquinone-8 [cytosol]. cytochrome oxidase bd (ubiquinol-8: 2 protons) (EC 1.10.3.14), encoded by 1158702.3.949.peg or 1158702.3.950.peg. MetaNetX MNXR55178.
- Hydrogen [cytosol] + 2 H+ [cytosol] + Ubiquinone-8 [cytosol] -> 2 H+ [extracellular space] + Ubiquinol-8 [cytosol]. hydrogenase (ubiquinone-8: 2 protons) (EC 1.12.99.6), encoded by unknown gene and U3Q_RS08830 and unknown genes. MetaNetX MNXR69266.
- H+ + NADH + Ubiquinone-8 -> NAD+ + Ubiquinol-8 in the cytosol. NADH dehydrogenase (ubiquinone-8 ) (EC 1.6.5.3), encoded by (U3Q_RS08125 or U3Q_RS08110) or U3Q_RS05870. MetaNetX MNXR83430.
- 2 H+ [cytosol] + Nitrate [cytosol] + Ubiquinol-8 [cytosol] -> H2O [cytosol] + 2 H+ [extracellular space] + Nitrite [cytosol] + Ubiquinone-8 [cytosol]. Nitrate reductase (Ubiquinol-8) (EC 1.7.99.4), encoded by 1158702.3.2300_3.peg or 1158702.3.2301_4.peg or 1158702.3.2302_2.peg or 1158702.3.2303_1.peg. MetaNetX MNXR55771.
- 4 H+ [cytosol] + Menaquinol 8 [cytosol] + 0.5 O2 [cytosol] -> H2O [cytosol] + 4 H+ [extracellular space] + Menaquinone 8 [cytosol]. Cytochrome oxidase, proton pump (Menaquinol) (EC 1.10.3.12), encoded by 1158702.3.921_10.peg or 1158702.3.922_9.peg or 1158702.3.923_11.peg or 1158702.3.924_12.peg.
- H+ + Menaquinone 8 + NADH -> Menaquinol 8 + NAD+ in the cytosol. NADH dehydrogenase (menaquinone-8 & 0 protons) (EC 1.6.5.3), encoded by (U3Q_RS08125 or U3Q_RS08110) or U3Q_RS05870. MetaNetX MNXR83428.
- 2 H+ [cytosol] + Menaquinol 8 [cytosol] + 0.5 O2 [cytosol] -> H2O [cytosol] + 2 H+ [extracellular space] + Menaquinone 8 [cytosol]. cytochrome oxidase bd (menaquinol-8: 2 protons) (EC 1.10.3.12), encoded by 1158702.3.949.peg or 1158702.3.950.peg. MetaNetX MNXR68616.
- 0.0079397 10-Formyltetrahydrofolate + 0.0079397 2-Demethylmenaquinone 8 + 0.0079397 5-Methyltetrahydrofolate + 0.0079397 acyl carrier protein + 0.0018061 Peptidoglycan polymer (n subunits) + 0.0079397 Adenosylcobalamin + 0.0018061 Anteisoheptadecanoyllipoteichoic acid (n=24), linked, unsubstituted + 0.0018061 Anteisoheptadecanoyllipoteichoic acid (n=24), linked, N-acetyl-D-glucosamine + 0.0018061 Anteisoheptadecanoyllipoteichoic acid (n=24), linked, D-alanine substituted + 0.0018061 Anteisoheptadecanoyllipoteichoic acid (n=24), linked, glucose substituted + 0.26756 L-alanine + 0.0079397 S-Adenosyl-L-methionine + 0.1934 L-arginine + 0.14833 L-asparagine + 0.14833 L-aspartate + 41.2914 ATP + 0.0079397 calcium(2+) + 0.0079397 Chloride + 0.0085871 cardiolipin (tetraoctadecanoyl, n-C18:0) + 0.0085871 cardiolipin (14-methyl-hexadecanoyl, anteiso-C17) + 0.0085871 cardiolipin (15-methyl-hexadecanoyl, iso-C17) + 0.0079397 CoA + 0.0079397 Co2+ + 0.026124 CTP + 0.0079397 Cu2+ + 0.056954 L-cysteine + 0.018008 dATP + 0.0088698 dCTP + 0.0088698 dGTP + DNA replication + 0.018008 dTTP + 0.0079397 FAD + 0.0079397 Fe2+ + 0.0079397 Fe3+ + 0.261 L-glutamine + 0.261 L-glutamate + 0.40933 Glycine + 0.0018061 glycerol teichoic acid (n=45), linked, unsubstituted + 0.0018061 glycerol teichoic acid (n=45), linked, D-ala substituted + 0.0018061 glycerol teichoic acid (n=45), linked, glucose substituted + 0.0079397 Reduced glutathione + 0.042403 GTP + 41.257 H+ + 0.081948 L-histidine + 0.0018061 Isoheptadecanoyllipoteichoic acid (n=24), linked, unsubstituted + 0.0018061 Isoheptadecanoyllipoteichoic acid (n=24), linked, N-acetyl-D-glucosamine + 0.0018061 Isoheptadecanoyllipoteichoic acid (n=24), linked, D-alanine substituted + 0.0018061 Isoheptadecanoyllipoteichoic acid (n=24), linked, glucose substituted + 0.27043 L-isoleucine + 0.0079397 potassium + 0.34746 L-leucine + 0.3237 L-lysine + 0.1135 L-methionine + 0.0079397 magnesium + 0.0079397 Mn2+ + 0.0079397 Menaquinone 8 + 0.0079397 NAD+ + 0.0079397 NADP+ + 0.0085871 phosphatidylethanolamine (dioctadecanoyl, n-C18:0) + 0.0085871 Phosphatidylethanolamine (14-methyl-hexadecanoyl, anteiso-C17) + 0.0085871 Phosphatidylethanolamine (15-methyl-hexadecanoyl, iso-C17) + 0.0085871 Phosphatidylglycerol (dioctadecanoyl, n-C18:0) + 0.0085871 Phosphatidylglycerol (14-methyl-hexadecanoyl, anteiso-C17) + 0.0085871 Phosphatidylglycerol (15-methyl-hexadecanoyl, iso-C17) + 0.17619 L-phenylalanine + 0.0079397 Protoheme + 0.16103 L-proline + Protein biosynthesis + 0.0079397 Putrescine + 0.0079397 Pyridoxal 5-phosphate + 0.0079397 Ubiquinone-8 + 0.0079397 Riboflavin + RNA transcription + 0.21675 L-serine + 0.0079397 Siroheme + 0.0079397 sulfate + 0.0079397 Spermidine + 0.0018061 Stearoyllipoteichoic acid (n=24), linked, unsubstituted + 0.0018061 Stearoyllipoteichoic acid (n=24), linked, N-acetyl-D-glucosamine + 0.0018061 Stearoyllipoteichoic acid (n=24), linked, D-alanine substituted + 0.0018061 Stearoyllipoteichoic acid (n=24), linked, glucose substituted + 0.0018061 minor teichoic acid (acetylgalactosamine glucose phosphate, n=30) + 0.001806 teichuronic acid (GlcA + GalNac, 45 repeating unit) + 0.0079397 5,6,7,8-Tetrahydrofolate + 0.0079397 Thiamine diphosphate + 0.18684 L-threonine + 0.054496 L-tryptophan + 0.11104 L-tyrosine + 0.0018061 Undecaprenyl diphosphate + 0.001806 UDP-D-glucuronate + 0.028225 UTP + 0.30772 L-valine + 0.0079397 Zinc -> 0.0072242 Peptidoglycan polymer (n-1 subunits) + 41.257 ADP + 0.0079397 apoprotein + Produced biomass + 0.0079397 Cobinamide + 0.0079397 5,6-Dimethylbenzimidazole + 45.354 H2O + 41.2491 phosphate + 0.1849 Diphosphate in the cytosol. bio1, no gene assigned.
- 2 H+ [cytosol] + Menaquinol 8 [cytosol] + Nitrate [cytosol] -> H2O [cytosol] + 2 H+ [extracellular space] + Menaquinone 8 [cytosol] + Nitrite [cytosol]. Nitrate reductase (Menaquinol-8) (EC 1.7.99.4), encoded by 1158702.3.2300_3.peg or 1158702.3.2301_4.peg or 1158702.3.2302_2.peg or 1158702.3.2303_1.peg. MetaNetX MNXR69545.
- H+ + Menaquinol 8 + Trimethylamine N-oxide -> H2O + Menaquinone 8 + trimethylamine in the cytosol. Trimethylamine N-oxide reductase (menaquinol 8) (EC 1.6.6.9), no gene assigned. MetaNetX MNXR26708.
- 2-Demethylmenaquinone 8 + H+ + NADH -> 2-Demethylmenaquinol 8 + NAD+ in the cytosol. NADH dehydrogenase (demethylmenaquinone-8 & 0 protons) (EC 1.6.5.3), encoded by (U3Q_RS08125 or U3Q_RS08110) or U3Q_RS05870. MetaNetX MNXR26765.
- 2-Demethylmenaquinol 8 + H+ + Trimethylamine N-oxide -> 2-Demethylmenaquinone 8 + H2O + trimethylamine in the cytosol. Trimethylamine N-oxide reductase (demethylmenaquinol 8) (EC 1.6.6.9), no gene assigned. MetaNetX MNXR26771.

Genes: U3Q_RS14210, U3Q_RS14195, U3Q_RS14205, U3Q_RS14215, U3Q_RS14200, 1158702.3.921_10.peg, 1158702.3.922_9.peg, 1158702.3.923_11.peg, 1158702.3.924_12.peg, 1158702.3.949.peg, 1158702.3.950.peg, U3Q_RS08830, U3Q_RS08125, U3Q_RS08110, U3Q_RS05870, 1158702.3.2300_3.peg, 1158702.3.2301_4.peg, 1158702.3.2302_2.peg, 1158702.3.2303_1.peg